modelSCE_COL (edkerk/pcSecYeastSpecies): Transport (part 33 of 50)
Organism: Saccharomyces cerevisiae S288C
9744 reactions and 290 genes.
The model file names no subsystems; reactions are grouped by the subsystem or pathway that their identifiers have in BiGG, VMH, KEGG or MetaCyc, so a group may be only a fragment of its pathway.

reaction | equation | compartment | EC | gene rule | PMID
YLR242C_ERADM_sec_Sbh1p_Sss1p_Ssh1p_Cdc48p_Ubx2p_Ufd1p_Npl4p_complex: YLR242C M9 ERADM sec Sbh1p Sss1p Ssh1p Cdc48p Ubx2p Ufd1p Npl4p complex | 8 Ubiquitin_for_Transfer [cytoplasm] + YLR242C_M9_misf_G5 [endoplasmic reticulum] → 8 Ubiquitin [cytoplasm] + YLR242C_M9_misf_G6 [cytoplasm] | several | - | - | -
YLR242C_ERAD7A_sec_Dsk2p_Rad23p_Png1p_Uba1p_complex: YLR242C M9 ERAD sec Dsk2p Rad23p Png1p Uba1p complex | YLR242C_M9_misf_G6 [cytoplasm] → 2 N-acetyl-alpha-D-glucosamine 1-phosphate [cytoplasm] + 7 D-mannose [endoplasmic reticulum] + YLR242C_misfolding [cytoplasm] | several | - | - | -
YLR242C_COPII_ERGL_sec_Sec13p_Sec31p_Sec16p_Sed4p_Sec5p_Sec17p_complex: YLR242C_M8_COPII_common_ERGLA_Sec12p_Sar1p_Sec23p_Sec24p_Erv29p COPII formation | YLR242C_M8_COP_coated [endoplasmic reticulum] → YLR242C_M8_COP_coated [cytoplasm] | several | - | - | -
YLR242C_COPII_ERGL_sec_Ypt1p_Uso1p_bug1p_Bet3p_Bet5p_Trs20p_Trs23p_Trs31p_Trs33p_complex: YLR242C_M8_COPII_common_ERGLA_Ypt1p_Uso1p_bug1p_Bet3p_Bet5p_Trs20p_Trs23p_Trs31p_Trs33p COPII fusion | H2O [cytoplasm] + GTP [cytoplasm] + YLR242C_M8_COP_coated [cytoplasm] → H+ [cytoplasm] + phosphate [cytoplasm] + GDP [cytoplasm] + YLR242C_M8 [Golgi] | several | - | - | -
YLR242C_GLER_COPI_formation_sec_Arf1p_Gea1p_Gea2p_Rer1p_Erd2p_Cop1p_Sec26p_Sec27p_Sec21p_Ret2p_Sec28p_Ret3p_complex: YLR242C M8 GNG G4 mature GLER COPI formation Arf1p Gea1p Gea2p Rer1p Erd2p Cop1p Sec26p Sec27p Sec21p Ret2p Sec28p Ret3p | 2 H2O [cytoplasm] + 2 GTP [cytoplasm] + YLR242C_M8_GNG_G4_mature [Golgi] → 2 H+ [cytoplasm] + 2 phosphate [cytoplasm] + 2 GDP [cytoplasm] + YLR242C_M8_GNG_G4_mature_COPI_G1 [cytoplasm] | several | - | - | -
YLR242C_GLER_COPI_uncoating_and_fission_sec_Rer1p_Ret2p_Cop1p_Sec27p_Sec21p_Bet1p_complex: YLR242C M8 GNG G4 mature GLER COPI uncoating and fission Rer1p Ret2p Cop1p Sec27p Sec21p Bet1p | YLR242C_M8_GNG_G4_mature_COPI_G1 [cytoplasm] → YLR242C_mature [endoplasmic reticulum] | several | - | - | -
YLR242C_GLER3_Final_demand: YLR242C_M8_GNG_G4_mature_GLER3_final demand | YLR242C_mature [endoplasmic reticulum] → YLR242C_folding [endoplasmic reticulum membrane] | several | - | - | -
YLR244C_Post_translation_PSTA_sec_BIP_NEFS_complex | 10 H2O [cytoplasm] + 10 ATP [cytoplasm] + YLR244C_translocate_3 [cytoplasm] → 10 H+ [cytoplasm] + 10 phosphate [cytoplasm] + 10 ADP [cytoplasm] + YLR244C [endoplasmic reticulum] | several | - | - | -
YLR244C_ERADL_sec_Sbh1p_Sss1p_Ssh1p_Cdc48p_Ubx2p_Ufd1p_Npl4p_complex: YLR244C_Survaliancecplx formation of misfoled protein_Yos9p_Hrd1p_Hrd3p | 8 Ubiquitin_for_Transfer [cytoplasm] + YLR244C_misf_G5 [endoplasmic reticulum] → 8 Ubiquitin [cytoplasm] + YLR244C_misf_G6 [cytoplasm] | several | - | - | -
YLR244C_COPII_ERGL_sec_Sec13p_Sec31p_Sec16p_Sed4p_Sec5p_Sec17p_complex: YLR244C_COPII_common_ERGLA_Sec12p_Sar1p_Sec23p_Sec24p_Erv29p COPII formation | YLR244C_COP_coated [endoplasmic reticulum] → YLR244C_COP_coated [cytoplasm] | several | - | - | -
YLR244C_COPII_ERGL_sec_Ypt1p_Uso1p_bug1p_Bet3p_Bet5p_Trs20p_Trs23p_Trs31p_Trs33p_complex: YLR244C_COPII_common_ERGLA_Ypt1p_Uso1p_bug1p_Bet3p_Bet5p_Trs20p_Trs23p_Trs31p_Trs33p COPII fusion | H2O [cytoplasm] + GTP [cytoplasm] + YLR244C_COP_coated [cytoplasm] → H+ [cytoplasm] + phosphate [cytoplasm] + GDP [cytoplasm] + YLR244C [Golgi] | several | - | - | -
YLR244C_CPYI_sec_Gga1p_Gga2p_Arf1p_Apl4p_Apl2p_Apm1p_Aps1p_Chc1p_Clc1p_Pep12p_Vps45p_Vps5p_Swa2p_complex: YLR244C mature CPYI Gga1p Gga2p Arf1p Apl4p Apl2p Apm1p Aps1p Chc1p Clc1p Pep12p Vps45p Vps5p Swa2p | 4 H2O [cytoplasm] + 4 GTP [cytoplasm] + YLR244C_mature [Golgi] → 4 H+ [cytoplasm] + 4 phosphate [cytoplasm] + 4 GDP [cytoplasm] + YLR244C_mature_CPY_G1 [vacuole] | several | - | - | -
YLR244C_CPYII_sec_Vps4p_Vps27p_Apl6p_Aps3p_Apm3p_Apl5p_Vam3p_complex: YLR244C mature CPYII Vps4p Vps27p Apl6p Aps3p Apm3p Apl5p Vam3p | H2O [cytoplasm] + ATP [cytoplasm] + YLR244C_mature_CPY_G1 [vacuole] → H+ [cytoplasm] + phosphate [cytoplasm] + ADP [cytoplasm] + YLR244C_folding [vacuole] | several | - | - | -
r_4156_2_fwd_complex_formation | YLR244C_folding [vacuole] → r_4156_2_fwd_complex [cytoplasm] | several | - | - | -
r_4156_2_rvs_complex_formation | YLR244C_folding [vacuole] → r_4156_2_rvs_complex [cytoplasm] | several | - | - | -
YLR245C_importing_n: Importing YLR245C into n | YLR245C_peptide [cytoplasm] → YLR245C_peptide [nucleus] | several | - | - | -
YLR245C_subunit_export_n: export YLR245C subunit from n | YLR245C_subunit [nucleus] → YLR245C_subunit [cytoplasm] | several | - | - | -
YLR258W_importing_n: Importing YLR258W into n | YLR258W_peptide [cytoplasm] → YLR258W_peptide [nucleus] | several | - | - | -
YLR258W_subunit_export_n: export YLR258W subunit from n | YLR258W_subunit [nucleus] → YLR258W_subunit [cytoplasm] | several | - | - | -
YLR260W_Post_translation_PSTA_sec_BIP_NEFS_complex | 17 H2O [cytoplasm] + 17 ATP [cytoplasm] + YLR260W_translocate_3 [cytoplasm] → 17 H+ [cytoplasm] + 17 phosphate [cytoplasm] + 17 ADP [cytoplasm] + YLR260W [endoplasmic reticulum] | several | - | - | -
YLR260W_ERADL_sec_Sbh1p_Sss1p_Ssh1p_Cdc48p_Ubx2p_Ufd1p_Npl4p_complex: YLR260W_Survaliancecplx formation of misfoled protein_Yos9p_Hrd1p_Hrd3p | 8 Ubiquitin_for_Transfer [cytoplasm] + YLR260W_misf_G5 [endoplasmic reticulum] → 8 Ubiquitin [cytoplasm] + YLR260W_misf_G6 [cytoplasm] | several | - | - | -
YLR260W_COPII_ERGL_sec_Sec13p_Sec31p_Sec16p_Sed4p_Sec5p_Sec17p_complex: YLR260W_COPII_common_ERGLA_Sec12p_Sar1p_Sec23p_Sec24p_Erv29p COPII formation | YLR260W_COP_coated [endoplasmic reticulum] → YLR260W_COP_coated [cytoplasm] | several | - | - | -
YLR260W_COPII_ERGL_sec_Ypt1p_Uso1p_bug1p_Bet3p_Bet5p_Trs20p_Trs23p_Trs31p_Trs33p_complex: YLR260W_COPII_common_ERGLA_Ypt1p_Uso1p_bug1p_Bet3p_Bet5p_Trs20p_Trs23p_Trs31p_Trs33p COPII fusion | H2O [cytoplasm] + GTP [cytoplasm] + YLR260W_COP_coated [cytoplasm] → H+ [cytoplasm] + phosphate [cytoplasm] + GDP [cytoplasm] + YLR260W [Golgi] | several | - | - | -
YLR260W_transportFromGolgiToOthercompartment: YLR260W mature transportFromGolgiToOthercompartment | YLR260W_mature [Golgi] → YLR260W_folding [Golgi membrane] | several | - | - | -
r_1006_1_complex_formation | YLR260W_folding [Golgi membrane] → r_1006_1_complex [cytoplasm] | several | - | - | -
r_1007_1_complex_formation | YLR260W_folding [Golgi membrane] → r_1007_1_complex [cytoplasm] | several | - | - | -
YLR284C_importing_p: Importing YLR284C into p | YLR284C_peptide [cytoplasm] → YLR284C_peptide [peroxisome] | several | - | - | -
YLR284C_subunit_export_p: export YLR284C subunit from p | YLR284C_subunit [peroxisome] → YLR284C_subunit [cytoplasm] | several | - | - | -
YLR286C_co_translation_TC_sec_SPC_complex: YLR286C Signal peptidase | H2O [cytoplasm] + YLR286C_translocate_3 [cytoplasm] → YLR286C [endoplasmic reticulum] + YLR286C_sp [endoplasmic reticulum] | several | - | - | -
YLR286C_export_sp_to_c: YLR286C_export sp to cytosol | YLR286C_sp [endoplasmic reticulum] → YLR286C_sp [cytoplasm] | several | - | - | -
YLR286C_ERADL_sec_Sbh1p_Sss1p_Ssh1p_Cdc48p_Ubx2p_Ufd1p_Npl4p_complex: YLR286C_M9_Survaliancecplx formation of misfoled protein_Yos9p_Hrd1p_Hrd3p | 8 Ubiquitin_for_Transfer [cytoplasm] + YLR286C_M9_misf_G5 [endoplasmic reticulum] → 8 Ubiquitin [cytoplasm] + YLR286C_M9_misf_G6 [cytoplasm] | several | - | - | -
YLR286C_ERAD7A_sec_Dsk2p_Rad23p_Png1p_Uba1p_complex: YLR286C M9 ERAD sec Dsk2p Rad23p Png1p Uba1p complex | YLR286C_M9_misf_G6 [cytoplasm] → 2 N-acetyl-alpha-D-glucosamine 1-phosphate [cytoplasm] + 7 D-mannose [endoplasmic reticulum] + YLR286C_misfolding [cytoplasm] | several | - | - | -
YLR286C_COPII_ERGL_sec_Sec13p_Sec31p_Sec16p_Sed4p_Sec5p_Sec17p_complex: YLR286C_M8_COPII_common_ERGLA_Sec12p_Sar1p_Sec23p_Sec24p_Erv29p COPII formation | YLR286C_M8_COP_coated [endoplasmic reticulum] → YLR286C_M8_COP_coated [cytoplasm] | several | - | - | -
YLR286C_COPII_ERGL_sec_Ypt1p_Uso1p_bug1p_Bet3p_Bet5p_Trs20p_Trs23p_Trs31p_Trs33p_complex: YLR286C_M8_COPII_common_ERGLA_Ypt1p_Uso1p_bug1p_Bet3p_Bet5p_Trs20p_Trs23p_Trs31p_Trs33p COPII fusion | H2O [cytoplasm] + GTP [cytoplasm] + YLR286C_M8_COP_coated [cytoplasm] → H+ [cytoplasm] + phosphate [cytoplasm] + GDP [cytoplasm] + YLR286C_M8 [Golgi] | several | - | - | -
YLR286C_HDSVI_sec_Arf1p_Pep12p_Swa2p_Chc1p_Clc1p_Apl4p_Apl2p_Apm1p_Aps1p_complex: YLR286C M8 GNG G4 mature HDSVI Arf1p Pep12p Swa2p Chc1p Clc1p Apl4p Apl2p Apm1p Aps1p | H2O [cytoplasm] + GTP [cytoplasm] + YLR286C_M8_GNG_G4_mature [Golgi] → H+ [cytoplasm] + phosphate [cytoplasm] + GDP [cytoplasm] + YLR286C_M8_GNG_G4_mature [cell envelope] | several | - | - | -
YLR286C_HDSVII_sec_Vps1p_Chc1p_Clc1p_complex: YLR286C M8 GNG G4 mature HDSVII Vps1p Chc1p Clc1p | H2O [cytoplasm] + GTP [cytoplasm] + YLR286C_M8_GNG_G4_mature [cell envelope] → H+ [cytoplasm] + phosphate [cytoplasm] + GDP [cytoplasm] + YLR286C_folding [extracellular] | several | - | - | -
r_4331_2_fwd_complex_formation | YLR286C_folding [extracellular] → r_4331_2_fwd_complex [cytoplasm] | several | - | - | -
r_4331_2_rvs_complex_formation | YLR286C_folding [extracellular] → r_4331_2_rvs_complex [cytoplasm] | several | - | - | -
YLR295C_importing_m: Importing YLR295C into m | YLR295C_peptide [cytoplasm] → YLR295C_peptide [mitochondrion] | several | - | - | -
YLR295C_subunit_export_m: export YLR295C subunit from m | YLR295C_subunit [mitochondrion] → YLR295C_subunit [cytoplasm] | several | - | - | -
YLR299W_co_translation_TC_sec_SPC_complex: YLR299W Signal peptidase | H2O [cytoplasm] + YLR299W_translocate_3 [cytoplasm] → YLR299W [endoplasmic reticulum] + YLR299W_sp [endoplasmic reticulum] | several | - | - | -
YLR299W_export_sp_to_c: YLR299W_export sp to cytosol | YLR299W_sp [endoplasmic reticulum] → YLR299W_sp [cytoplasm] | several | - | - | -
YLR299W_ERADL_sec_Sbh1p_Sss1p_Ssh1p_Cdc48p_Ubx2p_Ufd1p_Npl4p_complex: YLR299W_M9_Survaliancecplx formation of misfoled protein_Yos9p_Hrd1p_Hrd3p | 8 Ubiquitin_for_Transfer [cytoplasm] + YLR299W_M9_misf_G5 [endoplasmic reticulum] → 8 Ubiquitin [cytoplasm] + YLR299W_M9_misf_G6 [cytoplasm] | several | - | - | -
YLR299W_ERAD7A_sec_Dsk2p_Rad23p_Png1p_Uba1p_complex: YLR299W M9 ERAD sec Dsk2p Rad23p Png1p Uba1p complex | YLR299W_M9_misf_G6 [cytoplasm] → 12 N-acetyl-alpha-D-glucosamine 1-phosphate [cytoplasm] + 42 D-mannose [endoplasmic reticulum] + YLR299W_misfolding [cytoplasm] | several | - | - | -
YLR299W_COPII_ERGL_sec_Sec13p_Sec31p_Sec16p_Sed4p_Sec5p_Sec17p_complex: YLR299W_M8_COPII_common_ERGLA_Sec12p_Sar1p_Sec23p_Sec24p_Erv29p COPII formation | YLR299W_M8_COP_coated [endoplasmic reticulum] → YLR299W_M8_COP_coated [cytoplasm] | several | - | - | -
YLR299W_COPII_ERGL_sec_Ypt1p_Uso1p_bug1p_Bet3p_Bet5p_Trs20p_Trs23p_Trs31p_Trs33p_complex: YLR299W_M8_COPII_common_ERGLA_Ypt1p_Uso1p_bug1p_Bet3p_Bet5p_Trs20p_Trs23p_Trs31p_Trs33p COPII fusion | H2O [cytoplasm] + GTP [cytoplasm] + YLR299W_M8_COP_coated [cytoplasm] → H+ [cytoplasm] + phosphate [cytoplasm] + GDP [cytoplasm] + YLR299W_M8 [Golgi] | several | - | - | -
YLR299W_ALPtransport_sec_Apl6p_Aps3p_Apm3p_Apl5p_Vam3p_Clc1p_Chc1p_Arf1p_Swa2p_Vps1p_complex: YLR299W_M8_GNG_G4_mature_Direct vacuol transit pathway_Apl6p_Aps3p_Apm3p_Apl5p_Vam3p_Clc1p_Chc1p_Arf1p_Swa2p_Vps1p | 4 H2O [cytoplasm] + 4 GTP [cytoplasm] + YLR299W_M8_GNG_G4_mature [Golgi] → 4 H+ [cytoplasm] + 4 phosphate [cytoplasm] + 4 GDP [cytoplasm] + YLR299W_folding [vacuolar membrane] | several | - | - | -
r_0457_complex_formation | YLR299W_folding [vacuolar membrane] → r_0457_complex [cytoplasm] | several | - | - | -
YLR300W_co_translation_TC_sec_SPC_complex: YLR300W Signal peptidase | H2O [cytoplasm] + YLR300W_translocate_3 [cytoplasm] → YLR300W [endoplasmic reticulum] + YLR300W_sp [endoplasmic reticulum] | several | - | - | -
YLR300W_export_sp_to_c: YLR300W_export sp to cytosol | YLR300W_sp [endoplasmic reticulum] → YLR300W_sp [cytoplasm] | several | - | - | -
YLR300W_ERADL_sec_Sbh1p_Sss1p_Ssh1p_Cdc48p_Ubx2p_Ufd1p_Npl4p_complex: YLR300W_M9_Survaliancecplx formation of misfoled protein_Yos9p_Hrd1p_Hrd3p | 8 Ubiquitin_for_Transfer [cytoplasm] + YLR300W_M9_misf_G5 [endoplasmic reticulum] → 8 Ubiquitin [cytoplasm] + YLR300W_M9_misf_G6 [cytoplasm] | several | - | - | -
YLR300W_ERAD7A_sec_Dsk2p_Rad23p_Png1p_Uba1p_complex: YLR300W M9 ERAD sec Dsk2p Rad23p Png1p Uba1p complex | YLR300W_M9_misf_G6 [cytoplasm] → 4 N-acetyl-alpha-D-glucosamine 1-phosphate [cytoplasm] + 14 D-mannose [endoplasmic reticulum] + YLR300W_misfolding [cytoplasm] | several | - | - | -
YLR300W_COPII_ERGL_sec_Sec13p_Sec31p_Sec16p_Sed4p_Sec5p_Sec17p_complex: YLR300W_M8_COPII_common_ERGLA_Sec12p_Sar1p_Sec23p_Sec24p_Erv29p COPII formation | YLR300W_M8_COP_coated [endoplasmic reticulum] → YLR300W_M8_COP_coated [cytoplasm] | several | - | - | -
YLR300W_COPII_ERGL_sec_Ypt1p_Uso1p_bug1p_Bet3p_Bet5p_Trs20p_Trs23p_Trs31p_Trs33p_complex: YLR300W_M8_COPII_common_ERGLA_Ypt1p_Uso1p_bug1p_Bet3p_Bet5p_Trs20p_Trs23p_Trs31p_Trs33p COPII fusion | H2O [cytoplasm] + GTP [cytoplasm] + YLR300W_M8_COP_coated [cytoplasm] → H+ [cytoplasm] + phosphate [cytoplasm] + GDP [cytoplasm] + YLR300W_M8 [Golgi] | several | - | - | -
YLR300W_HDSVI_sec_Arf1p_Pep12p_Swa2p_Chc1p_Clc1p_Apl4p_Apl2p_Apm1p_Aps1p_complex: YLR300W M8 GNG G4 mature HDSVI Arf1p Pep12p Swa2p Chc1p Clc1p Apl4p Apl2p Apm1p Aps1p | H2O [cytoplasm] + GTP [cytoplasm] + YLR300W_M8_GNG_G4_mature [Golgi] → H+ [cytoplasm] + phosphate [cytoplasm] + GDP [cytoplasm] + YLR300W_M8_GNG_G4_mature [cell envelope] | several | - | - | -
YLR300W_HDSVII_sec_Vps1p_Chc1p_Clc1p_complex: YLR300W M8 GNG G4 mature HDSVII Vps1p Chc1p Clc1p | H2O [cytoplasm] + GTP [cytoplasm] + YLR300W_M8_GNG_G4_mature [cell envelope] → H+ [cytoplasm] + phosphate [cytoplasm] + GDP [cytoplasm] + YLR300W_folding [extracellular] | several | - | - | -
r_0370_3_complex_formation | YLR300W_folding [extracellular] → r_0370_3_complex [cytoplasm] | several | - | - | -
YLR305C_Post_translation_PSTA_sec_BIP_NEFS_complex | 48 H2O [cytoplasm] + 48 ATP [cytoplasm] + YLR305C_translocate_3 [cytoplasm] → 48 H+ [cytoplasm] + 48 phosphate [cytoplasm] + 48 ADP [cytoplasm] + YLR305C [endoplasmic reticulum] | several | - | - | -
YLR305C_ERADL_sec_Sbh1p_Sss1p_Ssh1p_Cdc48p_Ubx2p_Ufd1p_Npl4p_complex: YLR305C_Survaliancecplx formation of misfoled protein_Yos9p_Hrd1p_Hrd3p | 8 Ubiquitin_for_Transfer [cytoplasm] + YLR305C_misf_G5 [endoplasmic reticulum] → 8 Ubiquitin [cytoplasm] + YLR305C_misf_G6 [cytoplasm] | several | - | - | -
YLR305C_COPII_ERGL_sec_Sec13p_Sec31p_Sec16p_Sed4p_Sec5p_Sec17p_complex: YLR305C_COPII_common_ERGLA_Sec12p_Sar1p_Sec23p_Sec24p_Erv29p COPII formation | YLR305C_COP_coated [endoplasmic reticulum] → YLR305C_COP_coated [cytoplasm] | several | - | - | -
YLR305C_COPII_ERGL_sec_Ypt1p_Uso1p_bug1p_Bet3p_Bet5p_Trs20p_Trs23p_Trs31p_Trs33p_complex: YLR305C_COPII_common_ERGLA_Ypt1p_Uso1p_bug1p_Bet3p_Bet5p_Trs20p_Trs23p_Trs31p_Trs33p COPII fusion | H2O [cytoplasm] + GTP [cytoplasm] + YLR305C_COP_coated [cytoplasm] → H+ [cytoplasm] + phosphate [cytoplasm] + GDP [cytoplasm] + YLR305C [Golgi] | several | - | - | -
YLR305C_LDSV_sec_Arf1p_Sec3p_Sec5p_Sec6p_Sec8p_Sec10p_Sec15p_Exo70p_Exo84p_Sec4p_Chc1p_Clc1p_complex: YLR305C mature LDSV Arf1p Sec3p Sec5p Sec6p Sec8p Sec10p Sec15p Exo70p Exo84p Sec4p Chc1p Clc1p | H2O [cytoplasm] + GTP [cytoplasm] + YLR305C_mature [Golgi] → H+ [cytoplasm] + phosphate [cytoplasm] + GDP [cytoplasm] + YLR305C_folding [cell envelope] | several | - | - | -
r_2820_2_complex_formation | YLR305C_folding [cell envelope] → r_2820_2_complex [cytoplasm] | several | - | - | -
r_2821_2_complex_formation | YLR305C_folding [cell envelope] → r_2821_2_complex [cytoplasm] | several | - | - | -
r_2822_2_complex_formation | YLR305C_folding [cell envelope] → r_2822_2_complex [cytoplasm] | several | - | - | -
r_2823_2_complex_formation | YLR305C_folding [cell envelope] → r_2823_2_complex [cytoplasm] | several | - | - | -
r_2824_2_complex_formation | YLR305C_folding [cell envelope] → r_2824_2_complex [cytoplasm] | several | - | - | -
r_2825_2_complex_formation | YLR305C_folding [cell envelope] → r_2825_2_complex [cytoplasm] | several | - | - | -
r_2826_2_complex_formation | YLR305C_folding [cell envelope] → r_2826_2_complex [cytoplasm] | several | - | - | -
r_2827_2_complex_formation | YLR305C_folding [cell envelope] → r_2827_2_complex [cytoplasm] | several | - | - | -
YLR307W_co_translation_TC_sec_SPC_complex: YLR307W Signal peptidase | H2O [cytoplasm] + YLR307W_translocate_3 [cytoplasm] → YLR307W [endoplasmic reticulum] + YLR307W_sp [endoplasmic reticulum] | several | - | - | -
YLR307W_export_sp_to_c: YLR307W_export sp to cytosol | YLR307W_sp [endoplasmic reticulum] → YLR307W_sp [cytoplasm] | several | - | - | -
YLR307W_ERADL_sec_Sbh1p_Sss1p_Ssh1p_Cdc48p_Ubx2p_Ufd1p_Npl4p_complex: YLR307W_M9_Survaliancecplx formation of misfoled protein_Yos9p_Hrd1p_Hrd3p | 8 Ubiquitin_for_Transfer [cytoplasm] + YLR307W_M9_misf_G5 [endoplasmic reticulum] → 8 Ubiquitin [cytoplasm] + YLR307W_M9_misf_G6 [cytoplasm] | several | - | - | -
YLR307W_ERAD7A_sec_Dsk2p_Rad23p_Png1p_Uba1p_complex: YLR307W M9 ERAD sec Dsk2p Rad23p Png1p Uba1p complex | YLR307W_M9_misf_G6 [cytoplasm] → 8 N-acetyl-alpha-D-glucosamine 1-phosphate [cytoplasm] + 28 D-mannose [endoplasmic reticulum] + YLR307W_misfolding [cytoplasm] | several | - | - | -
YLR307W_COPII_ERGL_sec_Sec13p_Sec31p_Sec16p_Sed4p_Sec5p_Sec17p_complex: YLR307W_M8_COPII_common_ERGLA_Sec12p_Sar1p_Sec23p_Sec24p_Erv29p COPII formation | YLR307W_M8_COP_coated [endoplasmic reticulum] → YLR307W_M8_COP_coated [cytoplasm] | several | - | - | -
YLR307W_COPII_ERGL_sec_Ypt1p_Uso1p_bug1p_Bet3p_Bet5p_Trs20p_Trs23p_Trs31p_Trs33p_complex: YLR307W_M8_COPII_common_ERGLA_Ypt1p_Uso1p_bug1p_Bet3p_Bet5p_Trs20p_Trs23p_Trs31p_Trs33p COPII fusion | H2O [cytoplasm] + GTP [cytoplasm] + YLR307W_M8_COP_coated [cytoplasm] → H+ [cytoplasm] + phosphate [cytoplasm] + GDP [cytoplasm] + YLR307W_M8 [Golgi] | several | - | - | -
YLR307W_transportFromGolgiToOthercompartment: YLR307W M8 GNG G4 mature transportFromGolgiToOthercompartment | YLR307W_M8_GNG_G4_mature [Golgi] → YLR307W_folding [cytoplasm] | several | - | - | -
YLR308W_co_translation_TC_sec_SPC_complex: YLR308W Signal peptidase | H2O [cytoplasm] + YLR308W_translocate_3 [cytoplasm] → YLR308W [endoplasmic reticulum] + YLR308W_sp [endoplasmic reticulum] | several | - | - | -
YLR308W_export_sp_to_c: YLR308W_export sp to cytosol | YLR308W_sp [endoplasmic reticulum] → YLR308W_sp [cytoplasm] | several | - | - | -
YLR308W_ERADL_sec_Sbh1p_Sss1p_Ssh1p_Cdc48p_Ubx2p_Ufd1p_Npl4p_complex: YLR308W_M9_Survaliancecplx formation of misfoled protein_Yos9p_Hrd1p_Hrd3p | 8 Ubiquitin_for_Transfer [cytoplasm] + YLR308W_M9_misf_G5 [endoplasmic reticulum] → 8 Ubiquitin [cytoplasm] + YLR308W_M9_misf_G6 [cytoplasm] | several | - | - | -
YLR308W_ERAD7A_sec_Dsk2p_Rad23p_Png1p_Uba1p_complex: YLR308W M9 ERAD sec Dsk2p Rad23p Png1p Uba1p complex | YLR308W_M9_misf_G6 [cytoplasm] → 10 N-acetyl-alpha-D-glucosamine 1-phosphate [cytoplasm] + 35 D-mannose [endoplasmic reticulum] + YLR308W_misfolding [cytoplasm] | several | - | - | -
YLR308W_COPII_ERGL_sec_Sec13p_Sec31p_Sec16p_Sed4p_Sec5p_Sec17p_complex: YLR308W_M8_COPII_common_ERGLA_Sec12p_Sar1p_Sec23p_Sec24p_Erv29p COPII formation | YLR308W_M8_COP_coated [endoplasmic reticulum] → YLR308W_M8_COP_coated [cytoplasm] | several | - | - | -
YLR308W_COPII_ERGL_sec_Ypt1p_Uso1p_bug1p_Bet3p_Bet5p_Trs20p_Trs23p_Trs31p_Trs33p_complex: YLR308W_M8_COPII_common_ERGLA_Ypt1p_Uso1p_bug1p_Bet3p_Bet5p_Trs20p_Trs23p_Trs31p_Trs33p COPII fusion | H2O [cytoplasm] + GTP [cytoplasm] + YLR308W_M8_COP_coated [cytoplasm] → H+ [cytoplasm] + phosphate [cytoplasm] + GDP [cytoplasm] + YLR308W_M8 [Golgi] | several | - | - | -
YLR308W_transportFromGolgiToOthercompartment: YLR308W M8 GNG G4 mature transportFromGolgiToOthercompartment | YLR308W_M8_GNG_G4_mature [Golgi] → YLR308W_folding [cytoplasm] | several | - | - | -
YLR328W_importing_n: Importing YLR328W into n | YLR328W_peptide [cytoplasm] → YLR328W_peptide [nucleus] | several | - | - | -
YLR328W_subunit_export_n: export YLR328W subunit from n | YLR328W_subunit [nucleus] → YLR328W_subunit [cytoplasm] | several | - | - | -
YLR342W_importing_m: Importing YLR342W into m | YLR342W_peptide [cytoplasm] → YLR342W_peptide [mitochondrion] | several | - | - | -
YLR342W_subunit_export_m: export YLR342W subunit from m | YLR342W_subunit [mitochondrion] → YLR342W_subunit [cytoplasm] | several | - | - | -
YLR348C_importing_m: Importing YLR348C into m | YLR348C_peptide [cytoplasm] → YLR348C_peptide [mitochondrion] | several | - | - | -
YLR348C_subunit_export_m: export YLR348C subunit from m | YLR348C_subunit [mitochondrion] → YLR348C_subunit [cytoplasm] | several | - | - | -
YLR354C_importing_n: Importing YLR354C into n | YLR354C_peptide [cytoplasm] → YLR354C_peptide [nucleus] | several | - | - | -
YLR354C_subunit_export_n: export YLR354C subunit from n | YLR354C_subunit [nucleus] → YLR354C_subunit [cytoplasm] | several | - | - | -
YLR355C_importing_m: Importing YLR355C into m | YLR355C_peptide [cytoplasm] → YLR355C_peptide [mitochondrion] | several | - | - | -
YLR355C_subunit_export_m: export YLR355C subunit from m | YLR355C_subunit [mitochondrion] → YLR355C_subunit [cytoplasm] | several | - | - | -
YLR372W_Post_translation_PSTA_sec_BIP_NEFS_complex | 9 H2O [cytoplasm] + 9 ATP [cytoplasm] + YLR372W_translocate_3 [cytoplasm] → 9 H+ [cytoplasm] + 9 phosphate [cytoplasm] + 9 ADP [cytoplasm] + YLR372W [endoplasmic reticulum] | several | - | - | -
YLR372W_ERADM_sec_Sbh1p_Sss1p_Ssh1p_Cdc48p_Ubx2p_Ufd1p_Npl4p_complex | 8 Ubiquitin_for_Transfer [cytoplasm] + YLR372W_misf_G5 [endoplasmic reticulum] → 8 Ubiquitin [cytoplasm] + YLR372W_misf_G6 [cytoplasm] | several | - | - | -
YLR372W_COPII_ERGL_sec_Sec13p_Sec31p_Sec16p_Sed4p_Sec5p_Sec17p_complex: YLR372W_COPII_common_ERGLA_Sec12p_Sar1p_Sec23p_Sec24p_Erv29p COPII formation | YLR372W_COP_coated [endoplasmic reticulum] → YLR372W_COP_coated [cytoplasm] | several | - | - | -
YLR372W_COPII_ERGL_sec_Ypt1p_Uso1p_bug1p_Bet3p_Bet5p_Trs20p_Trs23p_Trs31p_Trs33p_complex: YLR372W_COPII_common_ERGLA_Ypt1p_Uso1p_bug1p_Bet3p_Bet5p_Trs20p_Trs23p_Trs31p_Trs33p COPII fusion | H2O [cytoplasm] + GTP [cytoplasm] + YLR372W_COP_coated [cytoplasm] → H+ [cytoplasm] + phosphate [cytoplasm] + GDP [cytoplasm] + YLR372W [Golgi] | several | - | - | -
YLR372W_GLER_COPI_formation_sec_Arf1p_Gea1p_Gea2p_Rer1p_Erd2p_Cop1p_Sec26p_Sec27p_Sec21p_Ret2p_Sec28p_Ret3p_complex: YLR372W mature GLER COPI formation Arf1p Gea1p Gea2p Rer1p Erd2p Cop1p Sec26p Sec27p Sec21p Ret2p Sec28p Ret3p | 2 H2O [cytoplasm] + 2 GTP [cytoplasm] + YLR372W_mature [Golgi] → 2 H+ [cytoplasm] + 2 phosphate [cytoplasm] + 2 GDP [cytoplasm] + YLR372W_mature_COPI_G1 [cytoplasm] | several | - | - | -
YLR372W_GLER_COPI_uncoating_and_fission_sec_Rer1p_Ret2p_Cop1p_Sec27p_Sec21p_Bet1p_complex: YLR372W mature GLER COPI uncoating and fission Rer1p Ret2p Cop1p Sec27p Sec21p Bet1p | YLR372W_mature_COPI_G1 [cytoplasm] → YLR372W_mature [endoplasmic reticulum] | several | - | - | -
YLR382C_importing_m: Importing YLR382C into m | YLR382C_peptide [cytoplasm] → YLR382C_peptide [mitochondrion] | several | - | - | -
YLR382C_subunit_export_m: export YLR382C subunit from m | YLR382C_subunit [mitochondrion] → YLR382C_subunit [cytoplasm] | several | - | - | -
YLR386W_Post_translation_PSTA_sec_BIP_NEFS_complex | 22 H2O [cytoplasm] + 22 ATP [cytoplasm] + YLR386W_translocate_3 [cytoplasm] → 22 H+ [cytoplasm] + 22 phosphate [cytoplasm] + 22 ADP [cytoplasm] + YLR386W [endoplasmic reticulum] | several | - | - | -
YLR386W_ERADL_sec_Sbh1p_Sss1p_Ssh1p_Cdc48p_Ubx2p_Ufd1p_Npl4p_complex: YLR386W_Survaliancecplx formation of misfoled protein_Yos9p_Hrd1p_Hrd3p | 8 Ubiquitin_for_Transfer [cytoplasm] + YLR386W_misf_G5 [endoplasmic reticulum] → 8 Ubiquitin [cytoplasm] + YLR386W_misf_G6 [cytoplasm] | several | - | - | -
YLR386W_COPII_ERGL_sec_Sec13p_Sec31p_Sec16p_Sed4p_Sec5p_Sec17p_complex: YLR386W_COPII_common_ERGLA_Sec12p_Sar1p_Sec23p_Sec24p_Erv29p COPII formation | YLR386W_COP_coated [endoplasmic reticulum] → YLR386W_COP_coated [cytoplasm] | several | - | - | -
YLR386W_COPII_ERGL_sec_Ypt1p_Uso1p_bug1p_Bet3p_Bet5p_Trs20p_Trs23p_Trs31p_Trs33p_complex: YLR386W_COPII_common_ERGLA_Ypt1p_Uso1p_bug1p_Bet3p_Bet5p_Trs20p_Trs23p_Trs31p_Trs33p COPII fusion | H2O [cytoplasm] + GTP [cytoplasm] + YLR386W_COP_coated [cytoplasm] → H+ [cytoplasm] + phosphate [cytoplasm] + GDP [cytoplasm] + YLR386W [Golgi] | several | - | - | -
YLR386W_ALPtransport_sec_Apl6p_Aps3p_Apm3p_Apl5p_Vam3p_Clc1p_Chc1p_Arf1p_Swa2p_Vps1p_complex: YLR386W_mature_Direct vacuol transit pathway_Apl6p_Aps3p_Apm3p_Apl5p_Vam3p_Clc1p_Chc1p_Arf1p_Swa2p_Vps1p | 4 H2O [cytoplasm] + 4 GTP [cytoplasm] + YLR386W_mature [Golgi] → 4 H+ [cytoplasm] + 4 phosphate [cytoplasm] + 4 GDP [cytoplasm] + YLR386W_folding [vacuolar membrane] | several | - | - | -
r_3216_complex_formation | YLR386W_folding [vacuolar membrane] + YNL325C_folding [vacuolar membrane] → r_3216_complex [cytoplasm] | several | - | - | -
r_3217_complex_formation | YLR386W_folding [vacuolar membrane] + YNL325C_folding [vacuolar membrane] → r_3217_complex [cytoplasm] | several | - | - | -
r_3218_complex_formation | YLR386W_folding [vacuolar membrane] + YNL325C_folding [vacuolar membrane] → r_3218_complex [cytoplasm] | several | - | - | -
r_3219_complex_formation | YLR386W_folding [vacuolar membrane] + YNL325C_folding [vacuolar membrane] → r_3219_complex [cytoplasm] | several | - | - | -
r_3220_complex_formation | YLR386W_folding [vacuolar membrane] + YNL325C_folding [vacuolar membrane] → r_3220_complex [cytoplasm] | several | - | - | -
r_3221_complex_formation | YLR386W_folding [vacuolar membrane] + YNL325C_folding [vacuolar membrane] → r_3221_complex [cytoplasm] | several | - | - | -
r_3222_complex_formation | YLR386W_folding [vacuolar membrane] + YNL325C_folding [vacuolar membrane] → r_3222_complex [cytoplasm] | several | - | - | -
r_3223_complex_formation | YLR386W_folding [vacuolar membrane] + YNL325C_folding [vacuolar membrane] → r_3223_complex [cytoplasm] | several | - | - | -
YLR393W_importing_m: Importing YLR393W into m | YLR393W_peptide [cytoplasm] → YLR393W_peptide [mitochondrion] | several | - | - | -
YLR393W_subunit_export_m: export YLR393W subunit from m | YLR393W_subunit [mitochondrion] → YLR393W_subunit [cytoplasm] | several | - | - | -
YLR395C_importing_m: Importing YLR395C into m | YLR395C_peptide [cytoplasm] → YLR395C_peptide [mitochondrion] | several | - | - | -
YLR395C_subunit_export_m: export YLR395C subunit from m | YLR395C_subunit [mitochondrion] → YLR395C_subunit [cytoplasm] | several | - | - | -
YLR420W_importing_n: Importing YLR420W into n | YLR420W_peptide [cytoplasm] → YLR420W_peptide [nucleus] | several | - | - | -
YLR420W_subunit_export_n: export YLR420W subunit from n | YLR420W_subunit [nucleus] → YLR420W_subunit [cytoplasm] | several | - | - | -
YLR447C_Post_translation_PSTA_sec_BIP_NEFS_complex | 9 H2O [cytoplasm] + 9 ATP [cytoplasm] + YLR447C_translocate_3 [cytoplasm] → 9 H+ [cytoplasm] + 9 phosphate [cytoplasm] + 9 ADP [cytoplasm] + YLR447C [endoplasmic reticulum] | several | - | - | -
YLR447C_ERADL_sec_Sbh1p_Sss1p_Ssh1p_Cdc48p_Ubx2p_Ufd1p_Npl4p_complex: YLR447C_Survaliancecplx formation of misfoled protein_Yos9p_Hrd1p_Hrd3p | 8 Ubiquitin_for_Transfer [cytoplasm] + YLR447C_misf_G5 [endoplasmic reticulum] → 8 Ubiquitin [cytoplasm] + YLR447C_misf_G6 [cytoplasm] | several | - | - | -
YLR447C_COPII_ERGL_sec_Sec13p_Sec31p_Sec16p_Sed4p_Sec5p_Sec17p_complex: YLR447C_COPII_common_ERGLA_Sec12p_Sar1p_Sec23p_Sec24p_Erv29p COPII formation | YLR447C_COP_coated [endoplasmic reticulum] → YLR447C_COP_coated [cytoplasm] | several | - | - | -
YLR447C_COPII_ERGL_sec_Ypt1p_Uso1p_bug1p_Bet3p_Bet5p_Trs20p_Trs23p_Trs31p_Trs33p_complex: YLR447C_COPII_common_ERGLA_Ypt1p_Uso1p_bug1p_Bet3p_Bet5p_Trs20p_Trs23p_Trs31p_Trs33p COPII fusion | H2O [cytoplasm] + GTP [cytoplasm] + YLR447C_COP_coated [cytoplasm] → H+ [cytoplasm] + phosphate [cytoplasm] + GDP [cytoplasm] + YLR447C [Golgi] | several | - | - | -
YLR447C_ALPtransport_sec_Apl6p_Aps3p_Apm3p_Apl5p_Vam3p_Clc1p_Chc1p_Arf1p_Swa2p_Vps1p_complex: YLR447C_mature_Direct vacuol transit pathway_Apl6p_Aps3p_Apm3p_Apl5p_Vam3p_Clc1p_Chc1p_Arf1p_Swa2p_Vps1p | 4 H2O [cytoplasm] + 4 GTP [cytoplasm] + YLR447C_mature [Golgi] → 4 H+ [cytoplasm] + 4 phosphate [cytoplasm] + 4 GDP [cytoplasm] + YLR447C_folding [vacuolar membrane] | several | - | - | -
YLR450W_co_translation_TC_sec_SPC_complex: YLR450W Signal peptidase | H2O [cytoplasm] + YLR450W_translocate_3 [cytoplasm] → YLR450W [endoplasmic reticulum] + YLR450W_sp [endoplasmic reticulum] | several | - | - | -
YLR450W_export_sp_to_c: YLR450W_export sp to cytosol | YLR450W_sp [endoplasmic reticulum] → YLR450W_sp [cytoplasm] | several | - | - | -
YLR450W_ERADM_sec_Sbh1p_Sss1p_Ssh1p_Cdc48p_Ubx2p_Ufd1p_Npl4p_complex: YLR450W M9 ERADM sec Sbh1p Sss1p Ssh1p Cdc48p Ubx2p Ufd1p Npl4p complex | 8 Ubiquitin_for_Transfer [cytoplasm] + YLR450W_M9_misf_G5 [endoplasmic reticulum] → 8 Ubiquitin [cytoplasm] + YLR450W_M9_misf_G6 [cytoplasm] | several | - | - | -
YLR450W_ERAD7A_sec_Dsk2p_Rad23p_Png1p_Uba1p_complex: YLR450W M9 ERAD sec Dsk2p Rad23p Png1p Uba1p complex | YLR450W_M9_misf_G6 [cytoplasm] → 4 N-acetyl-alpha-D-glucosamine 1-phosphate [cytoplasm] + 14 D-mannose [endoplasmic reticulum] + YLR450W_misfolding [cytoplasm] | several | - | - | -
YLR450W_COPII_ERGL_sec_Sec13p_Sec31p_Sec16p_Sed4p_Sec5p_Sec17p_complex: YLR450W_M8_COPII_common_ERGLA_Sec12p_Sar1p_Sec23p_Sec24p_Erv29p COPII formation | YLR450W_M8_COP_coated [endoplasmic reticulum] → YLR450W_M8_COP_coated [cytoplasm] | several | - | - | -
YLR450W_COPII_ERGL_sec_Ypt1p_Uso1p_bug1p_Bet3p_Bet5p_Trs20p_Trs23p_Trs31p_Trs33p_complex: YLR450W_M8_COPII_common_ERGLA_Ypt1p_Uso1p_bug1p_Bet3p_Bet5p_Trs20p_Trs23p_Trs31p_Trs33p COPII fusion | H2O [cytoplasm] + GTP [cytoplasm] + YLR450W_M8_COP_coated [cytoplasm] → H+ [cytoplasm] + phosphate [cytoplasm] + GDP [cytoplasm] + YLR450W_M8 [Golgi] | several | - | - | -
YLR450W_GLER_COPI_formation_sec_Arf1p_Gea1p_Gea2p_Rer1p_Erd2p_Cop1p_Sec26p_Sec27p_Sec21p_Ret2p_Sec28p_Ret3p_complex: YLR450W M8 GNG G4 mature GLER COPI formation Arf1p Gea1p Gea2p Rer1p Erd2p Cop1p Sec26p Sec27p Sec21p Ret2p Sec28p Ret3p | 2 H2O [cytoplasm] + 2 GTP [cytoplasm] + YLR450W_M8_GNG_G4_mature [Golgi] → 2 H+ [cytoplasm] + 2 phosphate [cytoplasm] + 2 GDP [cytoplasm] + YLR450W_M8_GNG_G4_mature_COPI_G1 [cytoplasm] | several | - | - | -
YLR450W_GLER_COPI_uncoating_and_fission_sec_Rer1p_Ret2p_Cop1p_Sec27p_Sec21p_Bet1p_complex: YLR450W M8 GNG G4 mature GLER COPI uncoating and fission Rer1p Ret2p Cop1p Sec27p Sec21p Bet1p | YLR450W_M8_GNG_G4_mature_COPI_G1 [cytoplasm] → YLR450W_mature [endoplasmic reticulum] | several | - | - | -
YLR450W_GLER3_Final_demand: YLR450W_M8_GNG_G4_mature_GLER3_final demand | YLR450W_mature [endoplasmic reticulum] → YLR450W_folding [endoplasmic reticulum membrane] | several | - | - | -
r_0558_1_complex_formation | YLR450W_folding [endoplasmic reticulum membrane] → r_0558_1_complex [cytoplasm] | several | - | - | -
YML004C_importing_n: Importing YML004C into n | YML004C_peptide [cytoplasm] → YML004C_peptide [nucleus] | several | - | - | -
YML004C_subunit_export_n: export YML004C subunit from n | YML004C_subunit [nucleus] → YML004C_subunit [cytoplasm] | several | - | - | -
YML008C_importing_m: Importing YML008C into m | YML008C_peptide [cytoplasm] → YML008C_peptide [mitochondrion] | several | - | - | -
YML008C_subunit_export_m: export YML008C subunit from m | YML008C_subunit [mitochondrion] → YML008C_subunit [cytoplasm] | several | - | - | -
YML042W_importing_m: Importing YML042W into m | YML042W_peptide [cytoplasm] → YML042W_peptide [mitochondrion] | several | - | - | -
YML042W_subunit_export_m: export YML042W subunit from m | YML042W_subunit [mitochondrion] → YML042W_subunit [cytoplasm] | several | - | - | -
YML054C_importing_m: Importing YML054C into m | YML054C_peptide [cytoplasm] → YML054C_peptide [mitochondrion] | several | - | - | -
YML054C_subunit_export_m: export YML054C subunit from m | YML054C_subunit [mitochondrion] → YML054C_subunit [cytoplasm] | several | - | - | -
YML059C_Post_translation_PSTA_sec_BIP_NEFS_complex | 42 H2O [cytoplasm] + 42 ATP [cytoplasm] + YML059C_translocate_3 [cytoplasm] → 42 H+ [cytoplasm] + 42 phosphate [cytoplasm] + 42 ADP [cytoplasm] + YML059C [endoplasmic reticulum] | several | - | - | -
YML059C_ERADM_sec_Sbh1p_Sss1p_Ssh1p_Cdc48p_Ubx2p_Ufd1p_Npl4p_complex | 8 Ubiquitin_for_Transfer [cytoplasm] + YML059C_misf_G5 [endoplasmic reticulum] → 8 Ubiquitin [cytoplasm] + YML059C_misf_G6 [cytoplasm] | several | - | - | -
YML059C_COPII_ERGL_sec_Sec13p_Sec31p_Sec16p_Sed4p_Sec5p_Sec17p_complex: YML059C_COPII_common_ERGLA_Sec12p_Sar1p_Sec23p_Sec24p_Erv29p COPII formation | YML059C_COP_coated [endoplasmic reticulum] → YML059C_COP_coated [cytoplasm] | several | - | - | -
YML059C_COPII_ERGL_sec_Ypt1p_Uso1p_bug1p_Bet3p_Bet5p_Trs20p_Trs23p_Trs31p_Trs33p_complex: YML059C_COPII_common_ERGLA_Ypt1p_Uso1p_bug1p_Bet3p_Bet5p_Trs20p_Trs23p_Trs31p_Trs33p COPII fusion | H2O [cytoplasm] + GTP [cytoplasm] + YML059C_COP_coated [cytoplasm] → H+ [cytoplasm] + phosphate [cytoplasm] + GDP [cytoplasm] + YML059C [Golgi] | several | - | - | -
YML059C_GLER_COPI_formation_sec_Arf1p_Gea1p_Gea2p_Rer1p_Erd2p_Cop1p_Sec26p_Sec27p_Sec21p_Ret2p_Sec28p_Ret3p_complex: YML059C mature GLER COPI formation Arf1p Gea1p Gea2p Rer1p Erd2p Cop1p Sec26p Sec27p Sec21p Ret2p Sec28p Ret3p | 2 H2O [cytoplasm] + 2 GTP [cytoplasm] + YML059C_mature [Golgi] → 2 H+ [cytoplasm] + 2 phosphate [cytoplasm] + 2 GDP [cytoplasm] + YML059C_mature_COPI_G1 [cytoplasm] | several | - | - | -
YML059C_GLER_COPI_uncoating_and_fission_sec_Rer1p_Ret2p_Cop1p_Sec27p_Sec21p_Bet1p_complex: YML059C mature GLER COPI uncoating and fission Rer1p Ret2p Cop1p Sec27p Sec21p Bet1p | YML059C_mature_COPI_G1 [cytoplasm] → YML059C_mature [endoplasmic reticulum] | several | - | - | -
YML059C_GLER3_Final_demand: YML059C_mature_GLER3_final demand | YML059C_mature [endoplasmic reticulum] → YML059C_folding [endoplasmic reticulum membrane] | several | - | - | -
r_3022_complex_formation | YML059C_folding [endoplasmic reticulum membrane] → r_3022_complex [cytoplasm] | several | - | - | -
r_3023_complex_formation | YML059C_folding [endoplasmic reticulum membrane] → r_3023_complex [cytoplasm] | several | - | - | -
r_3024_complex_formation | YML059C_folding [endoplasmic reticulum membrane] → r_3024_complex [cytoplasm] | several | - | - | -
r_3025_complex_formation | YML059C_folding [endoplasmic reticulum membrane] → r_3025_complex [cytoplasm] | several | - | - | -
r_3026_complex_formation | YML059C_folding [endoplasmic reticulum membrane] → r_3026_complex [cytoplasm] | several | - | - | -
r_3027_complex_formation | YML059C_folding [endoplasmic reticulum membrane] → r_3027_complex [cytoplasm] | several | - | - | -
r_3028_complex_formation | YML059C_folding [endoplasmic reticulum membrane] → r_3028_complex [cytoplasm] | several | - | - | -
r_3029_complex_formation | YML059C_folding [endoplasmic reticulum membrane] → r_3029_complex [cytoplasm] | several | - | - | -
r_3030_complex_formation | YML059C_folding [endoplasmic reticulum membrane] → r_3030_complex [cytoplasm] | several | - | - | -
r_3031_complex_formation | YML059C_folding [endoplasmic reticulum membrane] → r_3031_complex [cytoplasm] | several | - | - | -
r_3032_complex_formation | YML059C_folding [endoplasmic reticulum membrane] → r_3032_complex [cytoplasm] | several | - | - | -
r_3033_complex_formation | YML059C_folding [endoplasmic reticulum membrane] → r_3033_complex [cytoplasm] | several | - | - | -
YML075C_co_translation_TC_sec_SPC_complex: YML075C Signal peptidase | H2O [cytoplasm] + YML075C_translocate_3 [cytoplasm] → YML075C [endoplasmic reticulum] + YML075C_sp [endoplasmic reticulum] | several | - | - | -
YML075C_export_sp_to_c: YML075C_export sp to cytosol | YML075C_sp [endoplasmic reticulum] → YML075C_sp [cytoplasm] | several | - | - | -
YML075C_ERADM_sec_Sbh1p_Sss1p_Ssh1p_Cdc48p_Ubx2p_Ufd1p_Npl4p_complex: YML075C M9 ERADM sec Sbh1p Sss1p Ssh1p Cdc48p Ubx2p Ufd1p Npl4p complex | 8 Ubiquitin_for_Transfer [cytoplasm] + YML075C_M9_misf_G5 [endoplasmic reticulum] → 8 Ubiquitin [cytoplasm] + YML075C_M9_misf_G6 [cytoplasm] | several | - | - | -
YML075C_ERAD7A_sec_Dsk2p_Rad23p_Png1p_Uba1p_complex: YML075C M9 ERAD sec Dsk2p Rad23p Png1p Uba1p complex | YML075C_M9_misf_G6 [cytoplasm] → 12 N-acetyl-alpha-D-glucosamine 1-phosphate [cytoplasm] + 42 D-mannose [endoplasmic reticulum] + YML075C_misfolding [cytoplasm] | several | - | - | -
YML075C_COPII_ERGL_sec_Sec13p_Sec31p_Sec16p_Sed4p_Sec5p_Sec17p_complex: YML075C_M8_COPII_common_ERGLA_Sec12p_Sar1p_Sec23p_Sec24p_Erv29p COPII formation | YML075C_M8_COP_coated [endoplasmic reticulum] → YML075C_M8_COP_coated [cytoplasm] | several | - | - | -
YML075C_COPII_ERGL_sec_Ypt1p_Uso1p_bug1p_Bet3p_Bet5p_Trs20p_Trs23p_Trs31p_Trs33p_complex: YML075C_M8_COPII_common_ERGLA_Ypt1p_Uso1p_bug1p_Bet3p_Bet5p_Trs20p_Trs23p_Trs31p_Trs33p COPII fusion | H2O [cytoplasm] + GTP [cytoplasm] + YML075C_M8_COP_coated [cytoplasm] → H+ [cytoplasm] + phosphate [cytoplasm] + GDP [cytoplasm] + YML075C_M8 [Golgi] | several | - | - | -
YML075C_GLER_COPI_formation_sec_Arf1p_Gea1p_Gea2p_Rer1p_Erd2p_Cop1p_Sec26p_Sec27p_Sec21p_Ret2p_Sec28p_Ret3p_complex: YML075C M8 GNG G4 mature GLER COPI formation Arf1p Gea1p Gea2p Rer1p Erd2p Cop1p Sec26p Sec27p Sec21p Ret2p Sec28p Ret3p | 2 H2O [cytoplasm] + 2 GTP [cytoplasm] + YML075C_M8_GNG_G4_mature [Golgi] → 2 H+ [cytoplasm] + 2 phosphate [cytoplasm] + 2 GDP [cytoplasm] + YML075C_M8_GNG_G4_mature_COPI_G1 [cytoplasm] | several | - | - | -